Organism: Rattus norvegicus
Category: Metabolic

Description
A triglyceride (TG, triacylglycerol, TAG, or triacylglyceride) is an ester derived from glycerol and three fatty acids. Triglycerides are the main constituents of body fat in humans and other animals, as well as vegetable fat. They are also present in the blood to enable the bidirectional transference of adipose fat and blood glucose from the liver, and are a major component of human skin oils (Wikipedia). De novo biosynthesis of triglycerides is also known as the phosphatidic acid pathway, and it is mainly associated with the liver and adipose tissue. All membrane-localized enzymes are coloured dark green in the image. First, dihydroxyacetone phosphate (or glycerone phosphate) from glycolysis is used by the cytosolic enzyme glycerol-3-phosphate dehydrogenase [NAD(+)] to synthesize sn-glycerol 3-phosphate. Second, the mitochondrial outer membrane enzyme glycerol-3-phosphate acyltransferase esterifies an acyl-group to the sn-1 position of sn-glycerol 3-phosphate to form 1-acyl-sn-glycerol 3-phosphate (lysophosphatidic acid or LPA). The next three steps are localized to the endoplasmic reticulum membrane. The enzyme 1-acyl-sn-glycerol-3-phosphate acyltransferase converts LPA into phosphatidic acid (1,2-diacyl-sn-glycerol 3-phosphate) by esterifying an acyl-group to the sn-2 position of the glycerol backbone. Next, magnesium-dependent phosphatidate phosphatase catalyzes the conversion of phosphatidic acid into diacylglycerol. Last, the enzyme diacylglycerol O-acyltransferase synthesizes triacylglycerol from diacylglycerol and a fatty acyl-CoA.

Proteins
Glycerol-3-phosphate dehydrogenase [NAD(+)] (Gpd1l, D3ZAP9); Glycerol-3-phosphate acyltransferase 2, mitochondrial (Gpat2, D3ZI76); 1-acylglycerol-3-phosphate O-acyltransferase 1; Lipin 2; Diacylglycerol O-acyltransferase 1 (Dgat1, Q9ERM3)

Metabolites
Coenzyme A; DG(22:0/i-17:0/0:0); Dihydroxyacetone phosphate; Docosanoyl-CoA; Glycerol 3-phosphate; Hydrogen Ion; Isoheptadecanoyl-CoA; Isononadecanoyl-CoA; LPA(22:0/0:0); NAD; NADH; PA(22:0/i-17:0); Phosphate; TG(22:0/i-17:0/i-19:0); Water

Reactions
1. NADH + Dihydroxyacetone phosphate + Hydrogen Ion => NAD + Glycerol 3-phosphate; catalyst: Glycerol-3-phosphate dehydrogenase [NAD(+)], cytoplasmic (Gpd1l)
2. Docosanoyl-CoA + Glycerol 3-phosphate => Coenzyme A + LPA(22:0/0:0); catalyst: Glycerol-3-phosphate acyltransferase 2, mitochondrial (Gpat2)
3. Transport: LPA(22:0/0:0) [Mitochondrial Outer Membrane] => LPA(22:0/0:0) [Endoplasmic Reticulum Membrane]
4. Isoheptadecanoyl-CoA + LPA(22:0/0:0) => Coenzyme A + PA(22:0/i-17:0); catalyst: 1-acylglycerol-3-phosphate O-acyltransferase 1
5. PA(22:0/i-17:0) + Water => DG(22:0/i-17:0/0:0) + Phosphate; catalyst: Lipin 2
6. DG(22:0/i-17:0/0:0) + Isononadecanoyl-CoA => Coenzyme A + TG(22:0/i-17:0/i-19:0); catalyst: Diacylglycerol O-acyltransferase (Dgat1)

Linked pathways
Glycolysis via Dihydroxyacetone phosphate

Pathway: De Novo Triacylglycerol Biosynthesis TG(22:0/i-17:0/i-19:0) (SMP0106333, PW107374)